One subsystem of EMBL GEMs Bdellovibrio bacteriovorus EC13, a genome-scale metabolic model of Bdellovibrio bacteriovorus EC13: 5 reactions and 5 genes.
The model file names no subsystems; reactions are grouped by the subsystem or pathway that their identifiers have in BiGG, VMH, KEGG or MetaCyc, so a group may be only a fragment of its pathway.

1. Isocitrate lyase, EC 4.1.3.1
   Isocitrate → Glyoxylate + Succinate  (cytosol)
   Genes: WP_081112178.1

2. Malic enzyme (NADP), EC 1.1.1.40
   L-Malate + NADP+ → CO2 + NADPH + Pyruvate  (cytosol)
   Genes: WP_063207951.1

3. Inorganic diphosphatase, EC 3.6.1.1
   H2O + Diphosphate → H+ + 2 Phosphate  (cytosol)
   Genes: WP_063205854.1 or WP_063208445.1

4. Inorganic triphosphatase, EC 3.6.1.25
   H2O + Inorganic triphosphate → H+ + Phosphate + Diphosphate  (cytosol)
   Genes: WP_063205854.1

5. Phosphoenolpyruvate carboxylase, EC 4.1.1.31
   CO2 + H2O + Phosphoenolpyruvate → H+ + Oxaloacetate + Phosphate  (cytosol)
   Genes: WP_063206152.1

Genes: WP_081112178.1, WP_063207951.1, WP_063205854.1, WP_063208445.1, WP_063206152.1

Subsystem: Anaplerotic Reactions